filtered-Reactions.tbl (DriesClose/Validation-PaRMMoSaHN): adenine and adenosine salvage II
Organism: an organism or community that the file does not name
4 reactions and 4 genes.

- PRPP + Adenine → PPi + H+ + AMP in the cytosol. AMP:diphosphate phospho-D-ribosyltransferase (EC 2.4.2.7), encoded by KDHFCO_00090 or KDHFCO_03220 or KDHFCO_05205. KEGG R00190; MetaNetX MNXR95482.
- PRPP + Guanine → PPi + H+ + GMP in the cytosol. GMP:diphosphate 5-phospho-alpha-D-ribosyltransferase (EC 2.4.2.7), encoded by KDHFCO_00090 or KDHFCO_03220 or KDHFCO_05205 or KDHFCO_07060. KEGG R01229; MetaNetX MNXR100409.
- PRPP + 5-Amino-4-imidazolecarboxyamide → PPi + H+ + AICAR in the cytosol. 1-(5'-Phosphoribosyl)-5-amino-4-imidazolecarboxamide:pyrophosphate phosphoribosyltransferase (EC 2.4.2.7), encoded by KDHFCO_03220. KEGG R04378; MetaNetX MNXR95483.
- PPi + H+ + AICAR ⇌ PRPP + C04051 in the cytosol. adenine phosphoribosyltransferase (EC 2.4.2.7), encoded by KDHFCO_03220. KEGG R04378; MetaNetX MNXR95483.

Genes: KDHFCO_00090, KDHFCO_03220, KDHFCO_05205, KDHFCO_07060